Glycolysis / Gluconeogenesis in Burkholderia xenovorans (strain LB400)
Subsystem of Path2Models BMID000000141567, a genome-scale metabolic model of Burkholderia xenovorans (strain LB400). It holds 43 reactions and 146 genes.
The model assigns no subsystems; reactions are grouped by the KEGG pathway of their KEGG reaction, so a group may be only a fragment of its pathway. Arrows are two-way because the pipeline did not curate directions.

- D-fructofuranose 1,6-bisphosphate(4-) ⇌ D-glyceraldehyde 3-phosphate + glycerone phosphate in the intracellular. D-fructose-1,6-bisphosphate D-glyceraldehyde-3-phosphate-lyase (glycerone-phosphate-forming) (EC 4.1.2.13), encoded by Bxe_A0691 or Bxe_B1334 or Bxe_B2447 or MetaCyc_GJII_5474_MONOMER or MetaCyc_GJII_5197_MONOMER or MetaCyc_GJII_6317_MONOMER or MetaCyc_GJII_3858_MONOMER. KEGG R01068, R01070.
- H(+) + NADH(2-) + 3-phosphonato-D-glyceroyl phosphate(4-) ⇌ D-glyceraldehyde 3-phosphate + NAD(+) + phosphate in the intracellular. D-glyceraldehyde-3-phosphate:NAD+ oxidoreductase (phosphorylating) (EC 1.2.1.12, 1.2.1.13, 1.2.1.59), encoded by Bxe_A0566 or MetaCyc_GJII_3984_MONOMER. KEGG R01061.
- glycerone phosphate ⇌ D-glyceraldehyde 3-phosphate in the intracellular. D-glyceraldehyde-3-phosphate aldose-ketose-isomerase (EC 5.3.1.1), encoded by Bxe_A3216 or MetaCyc_GJII_1258_MONOMER. KEGG R01015.
- H(+) + 3-phosphonato-D-glyceroyl phosphate(4-) + NADPH ⇌ NADP(+) + D-glyceraldehyde 3-phosphate + phosphate in the intracellular. D-glyceraldehyde-3-phosphate:NADP+ oxidoreductase (phosphorylating) (EC 1.2.1.13, 1.2.1.59), encoded by Bxe_A0566 or MetaCyc_GJII_5773_MONOMER. KEGG R01063.
- 2 H(+) + 3-phospho-D-glycerate + 2 reduced ferredoxin ⇌ 2 oxidized ferredoxin + H2O + D-glyceraldehyde 3-phosphate in the intracellular. D-glyceraldehyde-3-phosphate:ferredoxin oxidoreductase (EC 1.2.7.5, 1.2.7.6), no gene assigned. KEGG R07159.
- H2O + NADP(+) + D-glyceraldehyde 3-phosphate ⇌ 2 H(+) + 3-phospho-D-glycerate + NADPH in the intracellular. D-glyceraldehyde 3-phosphate:NADP+ oxidoreductase (EC 1.2.1.9), encoded by MetaCyc_GJII_5773_MONOMER. KEGG R01058.
- 3-phospho-D-glycerate ⇌ 2-phospho-D-glycerate in the intracellular. 2-Phospho-D-glycerate 2,3-phosphomutase (EC 5.4.2.1, 5.4.2.4), encoded by Bxe_A0613 or Bxe_A3186 or Bxe_A4181 or Bxe_B0981 or MetaCyc_GJII_974_MONOMER or MetaCyc_GJII_1289_MONOMER or MetaCyc_GJII_5035_MONOMER or MetaCyc_GJII_6670_MONOMER or MetaCyc_GJII_286_MONOMER or MetaCyc_GJII_3937_MONOMER. KEGG R01518.
- H2O + phosphoenolpyruvate ⇌ 2-phospho-D-glycerate in the intracellular. 2-phospho-D-glycerate hydro-lyase (phosphoenolpyruvate-forming) (EC 4.2.1.11), encoded by Bxe_A1573 or MetaCyc_GJII_2960_MONOMER. KEGG R00658.
- 3-phosphonato-D-glyceroyl phosphate(4-) + ADP ⇌ 3-phospho-D-glycerate + ATP in the intracellular. ATP:3-phospho-D-glycerate 1-phosphotransferase (EC 2.7.2.3), encoded by Bxe_A0689 or MetaCyc_GJII_3860_MONOMER. KEGG R01512.
- H(+) + CO(2) + reduced ferredoxin + acetyl-CoA(4-) ⇌ CoA + oxidized ferredoxin + pyruvate in the intracellular. pyruvate:ferredoxin 2-oxidoreductase (CoA-acetylating) (EC 1.2.7.-, 1.2.7.1), encoded by Bxe_A1541 or Bxe_A1542 or Bxe_A1543 or Bxe_A2810 or Bxe_A4472 or Bxe_B0313 or Bxe_B0314 or Bxe_B0315 or Bxe_B0582 or Bxe_C0853 or Bxe_C0854 or Bxe_C0856 or Bxe_C0857 or Bxe_C1063. KEGG R01196.
- H(+) + H(+) + pyruvate + Thiamine diphosphate ⇌ CO(2) + 2-Hydroxyethyl-ThPP in the intracellular. pyruvate:thiamin diphosphate acetaldehydetransferase (decarboxylating) (EC 1.2.4.1, 2.2.1.6, 4.1.1.1), encoded by Bxe_A1541 or Bxe_A4472 or Bxe_B0313 or Bxe_B0314 or Bxe_C0856 or Bxe_C0857 or Bxe_C1063 or Bxe_A0051 or Bxe_A3230 or Bxe_A3231 or Bxe_A3298 or Bxe_B1115 or Bxe_C0294 or Bxe_C0664 or Bxe_C1114 or Bxe_C1163 or Bxe_A1542 or Bxe_A1543 or Bxe_A2810 or Bxe_B0315 or Bxe_B0582 or Bxe_C0853 or Bxe_C0854 or MetaCyc_GJII_5270_MONOMER or MetaCyc_GJII_8509_MONOMER or MetaCyc_GJII_8510_MONOMER or MetaCyc_GJII_8715_MONOMER or MetaCyc_GJII_7337_MONOMER or MetaCyc_GJII_7338_MONOMER or MetaCyc_GJII_2992_MONOMER or MetaCyc_GJII_4599_MONOMER. KEGG R00014.
- H(+) + [Dihydrolipoyllysine-residue acetyltransferase] S-acetyldihydrolipoyllysine + Thiamine diphosphate ⇌ 2-Hydroxyethyl-ThPP + Enzyme N6-(lipoyl)lysine in the intracellular. R03270 (EC 1.2.4.1), encoded by Bxe_A1541 or Bxe_A4472 or Bxe_B0313 or Bxe_B0314 or Bxe_C0856 or Bxe_C0857 or Bxe_C1063 or Bxe_A1542 or Bxe_A1543 or Bxe_A2810 or Bxe_B0315 or Bxe_B0582 or Bxe_C0853 or Bxe_C0854. KEGG R03270.
- H(+) + NADH(2-) + Enzyme N6-(lipoyl)lysine ⇌ dihydrolipoylprotein + NAD(+) in the intracellular. enzyme N6-(dihydrolipoyl)lysine:NAD+ oxidoreductase (EC 1.8.1.4), encoded by Bxe_A1543 or Bxe_A2810 or Bxe_B0582 or Bxe_C0853 or Bxe_A2811 or Bxe_A2812 or Bxe_A1541 or Bxe_A1542 or Bxe_A4472 or Bxe_B0313 or Bxe_B0314 or Bxe_B0315 or Bxe_C0854 or Bxe_C0856 or Bxe_C0857 or Bxe_C1063. KEGG R07618.
- dihydrolipoylprotein + acetyl-CoA(4-) ⇌ CoA + [Dihydrolipoyllysine-residue acetyltransferase] S-acetyldihydrolipoyllysine in the intracellular. acetyl-CoA:enzyme N6-(dihydrolipoyl)lysine S-acetyltransferase (EC 2.3.1.12), encoded by Bxe_A1542 or Bxe_B0315 or Bxe_C0854 or Bxe_A1541 or Bxe_A1543 or Bxe_A2810 or Bxe_A4472 or Bxe_B0313 or Bxe_B0314 or Bxe_B0582 or Bxe_C0853 or Bxe_C0856 or Bxe_C0857 or Bxe_C1063. KEGG R02569.
- H2O + acetaldehyde + NAD(+) ⇌ 2 H(+) + NADH(2-) + acetate in the intracellular. Acetaldehyde:NAD+ oxidoreductase (EC 1.17.1.4, 1.2.1.18, 1.2.1.19, 1.2.1.21, 1.2.1.22, 1.2.1.24, 1.2.1.28, 1.2.1.3, 1.2.1.31, 1.2.1.32, 1.2.1.36, 1.2.1.39, 1.2.1.41, 1.2.1.46, 1.2.1.47, 1.2.1.48, 1.2.1.5, 1.2.1.69, 1.2.1.8, 1.5.1.12), encoded by Bxe_A0172 or Bxe_A1826 or Bxe_A2720 or Bxe_A3401 or Bxe_A3599 or Bxe_A4441 or Bxe_B0305 or Bxe_B0975 or Bxe_B1006 or Bxe_B1400 or Bxe_B1418 or Bxe_B1492 or Bxe_B2149 or Bxe_B2260 or Bxe_B2578 or Bxe_B2718 or Bxe_C0773 or Bxe_C1164 or Bxe_C1274 or Bxe_C1357 or MetaCyc_GJII_8548_MONOMER or MetaCyc_GJII_5059_MONOMER or MetaCyc_GJII_5674_MONOMER or MetaCyc_GJII_7346_MONOMER or MetaCyc_GJII_22_MONOMER or MetaCyc_GJII_945_MONOMER or MetaCyc_GJII_3116_MONOMER. KEGG R00710.
- diphosphate(3-) + AMP + acetyl-CoA(4-) ⇌ CoA + acetate + ATP in the intracellular. Acetate:CoA ligase (AMP-forming) (EC 6.2.1.1), encoded by Bxe_A1395 or Bxe_A1862 or Bxe_A2769 or Bxe_A3113 or Bxe_A3573 or Bxe_B1085 or MetaCyc_GJII_5290_MONOMER or MetaCyc_GJII_6566_MONOMER or MetaCyc_GJII_7376_MONOMER or MetaCyc_GJII_898_MONOMER or MetaCyc_GJII_1367_MONOMER or MetaCyc_GJII_1714_MONOMER or MetaCyc_GJII_2671_MONOMER or MetaCyc_GJII_3141_MONOMER. KEGG R00235.
- H2O + NADP(+) + acetaldehyde ⇌ 2 H(+) + acetate + NADPH in the intracellular. Acetaldehyde:NADP+ oxidoreductase (EC 1.2.1.3, 1.2.1.4, 1.2.1.5), encoded by Bxe_A0172 or Bxe_A1826 or Bxe_A2720 or Bxe_A3401 or Bxe_A3599 or Bxe_A4441 or Bxe_B0305 or Bxe_B0975 or Bxe_B1006 or Bxe_B1400 or Bxe_B1418 or Bxe_B1492 or Bxe_B2149 or Bxe_B2260 or Bxe_B2578 or Bxe_B2718 or Bxe_C0773 or Bxe_C1164 or Bxe_C1274 or Bxe_C1357. KEGG R00711.
- CoA + acetate + ATP ⇌ acetyl-CoA(4-) + ADP + phosphate in the intracellular. Acetate:CoA ligase (ADP-forming) (EC 6.2.1.13), encoded by Bxe_A1395 or Bxe_A1862 or Bxe_A2769 or Bxe_A3113 or Bxe_A3573 or Bxe_B1085 or MetaCyc_GJII_5290_MONOMER. KEGG R00229.
- H(+) + NADH(2-) + acetaldehyde ⇌ ethanol + NAD(+) in the intracellular. ethanol:NAD+ oxidoreductase (EC 1.1.1.1, 1.1.1.6, 1.1.1.71, 1.1.1.78), encoded by Bxe_A0713 or Bxe_A1730 or Bxe_A1844 or Bxe_A1872 or Bxe_B1066 or Bxe_B2357 or Bxe_B2518 or Bxe_C0527 or Bxe_C1266 or Bxe_B0306 or MetaCyc_GJII_8181_MONOMER or MetaCyc_GJII_8918_MONOMER or MetaCyc_GJII_9007_MONOMER or MetaCyc_GJII_5126_MONOMER or MetaCyc_GJII_5287_MONOMER or MetaCyc_GJII_6585_MONOMER or MetaCyc_GJII_2661_MONOMER or MetaCyc_GJII_2798_MONOMER or MetaCyc_GJII_3836_MONOMER. KEGG R00754.
- 2 H(+) + 2 ferrocytochrome c + acetaldehyde ⇌ 2 ferricytochrome c + ethanol in the intracellular. ethanol:cytochrome c oxidoreductase (EC 1.1.2.8), encoded by Bxe_B0306 or Bxe_A0713 or Bxe_A1730 or Bxe_A1844 or Bxe_A1872 or Bxe_B1066 or Bxe_B2357 or Bxe_B2518 or Bxe_C0527 or Bxe_C1266. KEGG R05198.
- H(+) + NADPH + acetaldehyde ⇌ ethanol + NADP(+) in the intracellular. Ethanol:NADP+ oxidoreductase (EC 1.1.1.1, 1.1.1.184, 1.1.1.191, 1.1.1.2, 1.1.1.21, 1.1.1.215, 1.1.1.263, 1.1.1.265, 1.1.1.283, 1.1.1.71, 1.1.1.72, 1.1.1.79, 1.1.1.91), encoded by Bxe_A0713 or Bxe_A1730 or Bxe_A1844 or Bxe_A1872 or Bxe_B0306 or Bxe_B1066 or Bxe_B2357 or Bxe_B2518 or Bxe_C0527 or Bxe_C1266 or MetaCyc_GJII_5892_MONOMER. KEGG R00746.
- 2 H(+) + 2 a reduced cytochrome cL + acetaldehyde ⇌ ethanol + 2 Cytochrome cL in the intracellular. ethanol:cytochrome c oxidoreductase (EC 1.1.2.7), encoded by Bxe_A0713 or Bxe_A1730 or Bxe_A1844 or Bxe_A1872 or Bxe_B0306 or Bxe_B1066 or Bxe_B2357 or Bxe_B2518 or Bxe_C0527 or Bxe_C1266. KEGG R09127.
- H(+) + NADH(2-) + pyruvate ⇌ (S)-lactate + NAD(+) in the intracellular. (S)-Lactate:NAD+ oxidoreductase (EC 1.1.1.27), encoded by Bxe_A2428 or Bxe_A3368 or Bxe_C0228. KEGG R00703.
- H(+) + oxaloacetate + GTP ⇌ CO(2) + GDP(2-) + phosphoenolpyruvate in the intracellular. GTP:oxaloacetate carboxy-lyase (adding GTP;phosphoenolpyruvate-forming) (EC 4.1.1.32), encoded by Bxe_A4422 or Bxe_A3412 or MetaCyc_GJII_42_MONOMER. KEGG R00431.
- H(+) + CO(2) + phosphoenolpyruvate + IDP ⇌ ITP(3-) + oxaloacetate in the intracellular. ITP:oxaloacetate carboxy-lyase (adding ITP; phosphoenolpyruvate-forming) (EC 4.1.1.32, 4.1.1.49), encoded by Bxe_A4422 or Bxe_A3412. KEGG R00726.
- CO(2) + ADP + phosphoenolpyruvate ⇌ ATP + oxaloacetate in the intracellular. ATP:oxaloacetate carboxy-lyase (transphosphorylating;phosphoenolpyruvate-forming) (EC 4.1.1.49), encoded by Bxe_A3412 or Bxe_A4422. KEGG R00341.
- pyruvate + ATP ⇌ H(+) + ADP + phosphoenolpyruvate in the intracellular. ATP:pyruvate 2-O-phosphotransferase (EC 2.7.1.40), encoded by Bxe_A0690 or Bxe_A1591 or Bxe_A1699 or MetaCyc_GJII_3859_MONOMER. KEGG R00200.
- H2O + D-fructofuranose 1,6-bisphosphate(4-) ⇌ beta-D-fructofuranose 6-phosphate(2-) + phosphate in the intracellular. D-Fructose-1,6-bisphosphate 1-phosphohydrolase (EC 3.1.3.11), encoded by Bxe_A0920 or Bxe_B2450 or MetaCyc_GJII_5194_MONOMER or MetaCyc_GJII_3624_MONOMER. KEGG R00762, R04780.
- beta-D-fructofuranose 6-phosphate(2-) ⇌ alpha-D-glucose 6-phosphate(2-) in the intracellular. alpha-D-Glucose 6-phosphate ketol-isomerase (EC 5.3.1.9), encoded by Bxe_A2287 or MetaCyc_GJII_2245_MONOMER. KEGG R02740.
- alpha-D-glucose 6-phosphate(2-) ⇌ alpha-D-glucose 1-phosphate(2-) in the intracellular. alpha-D-Glucose 1-phosphate 1,6-phosphomutase (EC 5.4.2.10, 5.4.2.2, 5.4.2.5, 5.4.2.6, 5.4.2.8), encoded by Bxe_A3701 or Bxe_B1518 or Bxe_C0545 or MetaCyc_GJII_8199_MONOMER or MetaCyc_GJII_6133_MONOMER. KEGG R00959.
- alpha-D-glucose 6-phosphate(2-) ⇌ beta-D-glucose 6-phosphate(2-) in the intracellular. alpha-D-Glucose 6-phosphate ketol-isomerase (EC 5.1.3.15, 5.3.1.9), encoded by Bxe_A2287. KEGG R02739.
- beta-D-fructofuranose 6-phosphate(2-) ⇌ beta-D-glucose 6-phosphate(2-) in the intracellular. D-glucose-6-phosphate aldose-ketose-isomerase (EC 5.3.1.9), encoded by Bxe_A2287 or MetaCyc_GJII_2245_MONOMER. KEGG R00771, R03321.
- H(+) + beta-D-glucose 6-phosphate(2-) + ADP ⇌ beta-D-glucose + ATP in the intracellular. ATP:beta-D-glucose 6-phosphotransferase (EC 2.7.1.1, 2.7.1.2), encoded by Bxe_A3454 or Bxe_B0216 or MetaCyc_GJII_1017_MONOMER. KEGG R01600.
- beta-D-glucose ⇌ alpha-D-glucose in the intracellular. D-glucose 1-epimerase (EC 5.1.3.3), encoded by Bxe_B1758 or Bxe_B2624. KEGG R01602.
- H(+) + alpha-D-glucose 6-phosphate(2-) + ADP ⇌ ATP + alpha-D-glucose in the intracellular. ATP:alpha-D-glucose 6-phosphotransferase (EC 2.7.1.1, 2.7.1.2), encoded by Bxe_A3454 or Bxe_B0216. KEGG R01786.
- an oligophosphate + alpha-D-glucose ⇌ an oligophosphate + alpha-D-glucose 6-phosphate(2-) in the intracellular. Polyphosphate:D-glucose 6-phosphotransferase (EC 2.7.1.63), encoded by Bxe_B0216 or Bxe_A3454. KEGG R02189.
- beta-D-glucose + an oligophosphate ⇌ an oligophosphate + beta-D-glucose 6-phosphate(2-) in the intracellular. Polyphosphate:D-glucose 6-phosphotransferase (EC 2.7.1.63), encoded by Bxe_B0216 or Bxe_A3454. KEGG R02187.
- H(+) + AMP + beta-D-glucose 6-phosphate(2-) ⇌ beta-D-glucose + ADP in the intracellular. ADP:D-glucose 6-phosphotransferase (EC 2.7.1.147), encoded by Bxe_A3454 or Bxe_B0216. KEGG R09086.
- H2O + alpha-D-glucose 6-phosphate(2-) ⇌ phosphate + alpha-D-glucose in the intracellular. alpha-D-Glucose 6-phosphate phosphohydrolase (EC 3.1.3.9), encoded by Bxe_A3454 or Bxe_B0216. KEGG R01788.
- H(+) + AMP + alpha-D-glucose 6-phosphate(2-) ⇌ ADP + alpha-D-glucose in the intracellular. ADP:D-glucose 6-phosphotransferase (EC 2.7.1.147), encoded by Bxe_A3454 or Bxe_B0216. KEGG R09085.
- H(+) + D-fructofuranose 1,6-bisphosphate(4-) + ADP ⇌ ATP + beta-D-fructofuranose 6-phosphate(2-) in the intracellular. ATP:D-fructose-6-phosphate 1-phosphotransferase (EC 2.7.1.11), encoded by Bxe_A0920 or Bxe_B2450. KEGG R00756, R04779.
- H(+) + AMP + D-fructofuranose 1,6-bisphosphate(4-) ⇌ ADP + beta-D-fructofuranose 6-phosphate(2-) in the intracellular. ADP:D-fructose-6-phosphate 1-phosphotransferase (EC 2.7.1.146), encoded by Bxe_A0920 or Bxe_B2450. KEGG R05805, R09084.
- H(+) + 2,3-bisphosphonato-D-glycerate(5-) ⇌ 3-phosphonato-D-glyceroyl phosphate(4-) in the intracellular. 3-phospho-D-glycerate 1,2-phosphomutase (EC 5.4.2.1, 5.4.2.4), encoded by MetaCyc_GJII_974_MONOMER. KEGG R01662.

Genes: Bxe_A0691, Bxe_B1334, Bxe_B2447, MetaCyc_GJII_5474_MONOMER, MetaCyc_GJII_5197_MONOMER, MetaCyc_GJII_6317_MONOMER, MetaCyc_GJII_3858_MONOMER, Bxe_A0172, Bxe_A1826, Bxe_A2720, Bxe_A3401, Bxe_A3599, Bxe_A4441, Bxe_B0305, Bxe_B0975, Bxe_B1006, Bxe_B1400, Bxe_B1418, Bxe_B1492, Bxe_B2149, Bxe_B2260, Bxe_B2578, Bxe_B2718, Bxe_C0773, Bxe_C1164, Bxe_C1274, Bxe_C1357, MetaCyc_GJII_8548_MONOMER, MetaCyc_GJII_5059_MONOMER, MetaCyc_GJII_5674_MONOMER, MetaCyc_GJII_7346_MONOMER, MetaCyc_GJII_22_MONOMER, MetaCyc_GJII_945_MONOMER, MetaCyc_GJII_3116_MONOMER, Bxe_A0713, Bxe_A1730, Bxe_A1844, Bxe_A1872, Bxe_B1066, Bxe_B2357, Bxe_B2518, Bxe_C0527, Bxe_C1266, Bxe_B0306, MetaCyc_GJII_8181_MONOMER, MetaCyc_GJII_8918_MONOMER, MetaCyc_GJII_9007_MONOMER, MetaCyc_GJII_5126_MONOMER, MetaCyc_GJII_5287_MONOMER, MetaCyc_GJII_6585_MONOMER, MetaCyc_GJII_2661_MONOMER, MetaCyc_GJII_2798_MONOMER, MetaCyc_GJII_3836_MONOMER, Bxe_A1541, Bxe_A4472, Bxe_B0313, Bxe_B0314, Bxe_C0856, Bxe_C0857, Bxe_C1063, Bxe_A0051, Bxe_A3230, Bxe_A3231, Bxe_A3298, Bxe_B1115, Bxe_C0294, Bxe_C0664, Bxe_C1114, Bxe_C1163, Bxe_A1542, Bxe_A1543, Bxe_A2810, Bxe_B0315, Bxe_B0582, Bxe_C0853, Bxe_C0854, MetaCyc_GJII_5270_MONOMER, MetaCyc_GJII_8509_MONOMER, MetaCyc_GJII_8510_MONOMER, MetaCyc_GJII_8715_MONOMER, MetaCyc_GJII_7337_MONOMER, MetaCyc_GJII_7338_MONOMER, MetaCyc_GJII_2992_MONOMER, MetaCyc_GJII_4599_MONOMER, Bxe_A0690, Bxe_A1591, Bxe_A1699, MetaCyc_GJII_3859_MONOMER, Bxe_A1573, MetaCyc_GJII_2960_MONOMER, Bxe_A0613, Bxe_A3186, Bxe_A4181, Bxe_B0981, MetaCyc_GJII_974_MONOMER, MetaCyc_GJII_1289_MONOMER, MetaCyc_GJII_5035_MONOMER, MetaCyc_GJII_6670_MONOMER, MetaCyc_GJII_286_MONOMER, MetaCyc_GJII_3937_MONOMER, Bxe_A0566, MetaCyc_GJII_3984_MONOMER, Bxe_A3216, MetaCyc_GJII_1258_MONOMER, Bxe_A0920, Bxe_B2450, MetaCyc_GJII_5194_MONOMER, MetaCyc_GJII_3624_MONOMER, Bxe_A2287, MetaCyc_GJII_2245_MONOMER, Bxe_A3701, Bxe_B1518, Bxe_C0545, MetaCyc_GJII_8199_MONOMER, MetaCyc_GJII_6133_MONOMER, Bxe_A3454, Bxe_B0216, MetaCyc_GJII_1017_MONOMER, Bxe_B1758, Bxe_B2624, Bxe_A2811, Bxe_A2812, Bxe_A0689, MetaCyc_GJII_3860_MONOMER, Bxe_A4422, Bxe_A3412, MetaCyc_GJII_42_MONOMER, Bxe_A1395, Bxe_A1862, Bxe_A2769, Bxe_A3113, Bxe_A3573, Bxe_B1085, MetaCyc_GJII_5290_MONOMER, MetaCyc_GJII_6566_MONOMER, MetaCyc_GJII_7376_MONOMER, MetaCyc_GJII_898_MONOMER, MetaCyc_GJII_1367_MONOMER, MetaCyc_GJII_1714_MONOMER, MetaCyc_GJII_2671_MONOMER, MetaCyc_GJII_3141_MONOMER, Bxe_A2428, Bxe_A3368, Bxe_C0228, MetaCyc_GJII_5773_MONOMER, MetaCyc_GJII_5892_MONOMER